One subsystem of Acetobacter_nitrogenifigens_DSM_23921_SEED_model (sandialabs/RetSynth), a genome-scale metabolic model of Acetobacter nitrogenifigens DSM 23921 = NBRC 105050: 4 reactions and 4 genes.
The model file names no subsystems; reactions are grouped by the subsystem or pathway that their identifiers have in BiGG, VMH, KEGG or MetaCyc, so a group may be only a fragment of its pathway.

1. 2-oxopent-4-enoate hydratase, EC 4.2.1.80
   H2O + Oxopent-4-enoate → 4-Hydroxy-2-oxovalerate  (cytosol_0)
   Genes: kb|g.206997.CDS.1434

2. (S)-3-hydroxyacyl-CoA:NAD+ oxidoreductase, EC 1.1.1.35
   NAD + (3S)-3-Hydroxyadipyl-CoA ⇌ H+ + NADH + 3-Oxoadipyl-CoA  (cytosol_0)
   Genes: kb|g.206997.CDS.4196 and kb|g.206997.CDS.4196

3. 2-phenylacetamide amidohydrolase, EC 3.5.1.4
   H+ + H2O + 2-Phenylacetamide ⇌ NH3 + PACT  (cytosol_0)
   Genes: kb|g.206997.CDS.1759

4. L-Phenylalanine:2-oxoglutarate aminotransferase, EC 2.6.1.58
   L-Phenylalanine + 2-Oxoglutarate ⇌ Phenylpyruvate + L-Glutamate  (cytosol_0)
   Genes: kb|g.206997.CDS.109 and unknown gene

Genes: kb|g.206997.CDS.1434, kb|g.206997.CDS.4196, kb|g.206997.CDS.1759, kb|g.206997.CDS.109

Subsystem: Phenylalanine metabolism